One subsystem of 1328.20 (emmamglass/ProbioticsAndWomensHealth), a genome-scale metabolic model of Streptococcus anginosus: 9 reactions and 13 genes.
The model file names no subsystems; reactions are grouped by the subsystem or pathway that their identifiers have in BiGG, VMH, KEGG or MetaCyc, so a group may be only a fragment of its pathway.
The model names genes by KEGG entries, such as sans:DK43_05200. These are probably homologs, not this organism's own genes.

1. 5'-deoxy-5-fluorocytidine aminohydrolase, EC 3.5.4.5
   5'-Deoxy-5-fluorocytidine + H2O + H+ <=> Doxifluridine + NH3  (cytosol)
   Genes: sans:DK43_05200 or fpr:FP2_09840 or sagp:V193_04415 or sans:DK43_08140

2. 5-fluorouridine:phosphate alpha-D-ribosyltransferase, EC 2.4.2.3
   5-FU + Ribose 1-phosphate => 5-Fluorouridine + Phosphate  (cytosol)
   Genes: spoa:EQM13_03920

3. ATP:5-fluorouridine 5'-phosphotransferase, EC 2.7.1.48
   5-Fluorouridine + ATP <=> 5-Fluorouridine monophosphate + ADP + H+  (cytosol)
   Genes: sang:SAIN_1702 or sang:SAIN_0727

4. 6-Methylthiopurine 5'-Monophosphate Ribonucleotide:Diphosphate Phospho-D-Ribosyltransferase, EC 2.4.2.8
   6-Methylmercaptopurine + PRPP <=> 6-Methylthioinosine-5'-monophosphate + PPi + H+  (cytosol)
   Genes: sang:SAIN_0013

5. 6-Thioinosine 5'-Monophosphate:Diphosphate Phospho-D-Ribosyltransferase, EC 2.4.2.8
   Mercaptopurine + PRPP <=> 6-Thioinosine 5'-monophosphate + PPi + H+  (cytosol)
   Genes: sang:SAIN_0013

6. 6-thioinosine 5'-monophosphate:NAD+ oxidoreductase, EC 1.1.1.205
   6-Thioinosine 5'-monophosphate + H2O + NAD <=> 6-Thioxanthine 5'-monophosphate + NADH + H+  (cytosol)
   Genes: fte:Fluta_0943 or sang:SAIN_1825 or ptq:P700755_002655

7. 6-Thioxanthine 5'-Monophosphate:L-Glutamine Amido-Ligase (Amp-Forming), EC 6.3.5.2
   H2O + ATP + L-Glutamine + 6-Thioxanthine 5'-monophosphate <=> 6-Thioguanosine monophosphate + PPi + AMP + L-Glutamate + 3 H+  (cytosol)
   Genes: sang:SAIN_0941

8. 6-Thioguanosine Monophosphate:Diphosphate Phospho-D-Ribosyltransferase, EC 2.4.2.8
   Thioguanine + PRPP <=> PPi + H+ + 6-Thioguanosine monophosphate  (cytosol)
   Genes: sang:SAIN_0013

9. ATP:5-fluorodeoxyuridine 5'-phosphotransferase, EC 2.7.1.21
   Floxuridine + ATP <=> 5-Fluorodeoxyuridine monophosphate + ADP + H+  (cytosol)
   Genes: spei:EHW89_04330

Subsystem: Drug metabolism - other enzymes